One subsystem of 141 (SBRG/bigg_models), a genome-scale metabolic model of an organism or community that the file does not name: 141 reactions and 77 genes.

1. 2',3'-cyclic-nucleotide phosphodiesterase (UMP) (periplasm), EC 3.1.4.16
   H2O + 2',3'-Cyclic UMP => H+ + 3'-UMP  (periplasm)
   Genes: ECOK1_4733

2. 3'-nucleotidase (UMP) (periplasm), EC 3.1.3.6
   3'-UMP + H2O => Uridine + Phosphate  (periplasm)
   Genes: ECOK1_4733

3. 2',3'-cyclic-nucleotide phosphodiesterase (CMP) (periplasm), EC 3.1.4.16
   H2O + 2',3'-Cyclic CMP => 3'-cmp + H+  (periplasm)
   Genes: ECOK1_4733

4. 3'-nucleotidase (CMP) (periplasm), EC 3.1.3.6
   3'-cmp + H2O => Phosphate + Cytidine  (periplasm)
   Genes: ECOK1_4733

5. 2',3'-cyclic-nucleotide phosphodiesterase (AMP) (periplasm), EC 3.1.4.16
   2',3'-Cyclic AMP + H2O => H+ + 3'-AMP  (periplasm)
   Genes: ECOK1_4733

6. 3'-nucleotidase (AMP) (periplasm), EC 3.1.3.6
   H2O + 3'-AMP => Phosphate + Adenosine  (periplasm)
   Genes: ECOK1_4733

7. 2',3'-cyclic-nucleotide phosphodiesterase (GMP) (periplasm), EC 3.1.4.16
   2',3'-Cyclic GMP + H2O => 3'-GMP + H+  (periplasm)
   Genes: ECOK1_4733

8. 3'-nucleotidase (GMP) (periplasm), EC 3.1.3.6
   H2O + 3'-GMP => Phosphate + Guanosine  (periplasm)
   Genes: ECOK1_4733

9. Adenylate kinase, EC 2.7.4.3
   ATP + AMP <=> 2 ADP  (cytosol)
   Genes: ECOK1_0456

10. Adentylate kinase (GTP), EC 2.7.4.10, 2.7.4.4
   GTP + AMP <=> GDP + ADP  (cytosol)
   Genes: ECOK1_0456

11. Adenylate cyclase, EC 4.6.1.1
   ATP => Diphosphate + cAMP  (cytosol)
   Genes: ECOK1_4253

12. 3',5'-cyclic-nucleotide phosphodiesterase, EC 3.1.4.17, 3.1.4.53
   H2O + cAMP => H+ + AMP  (cytosol)
   Genes: ECOK1_1643

13. ADPribose diphosphatase, EC 3.6.1.13
   ADPribose + H2O => alpha-D-Ribose 5-phosphate + AMP + 2 H+  (cytosol)
   Genes: ECOK1_3810 or ECOK1_3462

14. AMP nucleosidase, EC 3.2.2.4
   AMP + H2O => alpha-D-Ribose 5-phosphate + Adenine  (cytosol)
   Genes: ECOK1_2159

15. Adenine deaminase, EC 3.5.4.2
   Adenine + H2O + H+ => Ammonium + Hypoxanthine  (cytosol)
   Genes: ECOK1_4118

16. Hypoxanthine dehydrogenase, EC 1.17.1.4
   NAD+ + H2O + Hypoxanthine => NADH + H+ + Xanthine  (cytosol)
   Genes: ECOK1_3252 and ECOK1_3253 and ECOK1_3254

17. Purine-nucleoside phosphorylase (Xanthosine), EC 2.4.2.-, 2.4.2.1
   Xanthosine + Phosphate <=> Xanthine + alpha-D-Ribose 1-phosphate  (cytosol)
   Genes: ECOK1_2723

18. Purine-nucleoside phosphorylase (Adenosine), EC 2.4.2.1
   Adenosine + Phosphate <=> alpha-D-Ribose 1-phosphate + Adenine  (cytosol)
   Genes: ECOK1_4950

19. Adenine phosphoribosyltransferase, EC 2.4.2.7, 2.4.2.8
   Adenine + 5-Phospho-alpha-D-ribose 1-diphosphate => AMP + Diphosphate  (cytosol)
   Genes: ECOK1_0451

20. Purine-nucleoside phosphorylase (Deoxyadenosine), EC 2.4.2.1
   Deoxyadenosine + Phosphate <=> Adenine + 2-Deoxy-D-ribose 1-phosphate  (cytosol)
   Genes: ECOK1_4950

21. Deoxyuridine phosphorylase, EC 2.4.2.1, 2.4.2.2, 2.4.2.3
   Phosphate + Deoxyuridine <=> Uracil + 2-Deoxy-D-ribose 1-phosphate  (cytosol)
   Genes: ECOK1_4948 or ECOK1_4950

22. Purine-nucleoside phosphorylase (Deoxyguanosine), EC 2.4.2.1, 2.4.2.4
   Phosphate + Deoxyguanosine <=> Guanine + 2-Deoxy-D-ribose 1-phosphate  (cytosol)
   Genes: ECOK1_2723 or ECOK1_4950

23. Purine-nucleoside phosphorylase (Deoxyinosine), EC 2.4.2.1, 2.4.2.4
   Phosphate + Deoxyinosine <=> Hypoxanthine + 2-Deoxy-D-ribose 1-phosphate  (cytosol)
   Genes: ECOK1_2723 or ECOK1_4950

24. Thymidine phosphorylase, EC 2.4.2.2, 2.4.2.4
   Thymidine + Phosphate <=> 2-Deoxy-D-ribose 1-phosphate + Thymine  (cytosol)
   Genes: ECOK1_4948

25. Hypoxanthine phosphoribosyltransferase (Hypoxanthine), EC 2.4.2.8
   Hypoxanthine + 5-Phospho-alpha-D-ribose 1-diphosphate => IMP + Diphosphate  (cytosol)
   Genes: ECOK1_0261 or ECOK1_0127

26. 5'-nucleotidase (IMP), EC 3.1.3.5, 3.1.3.99
   IMP + H2O => Inosine + Phosphate  (cytosol)
   Genes: ECOK1_3123

27. Inosine hydrolase, EC 3.2.2.1, 3.2.2.2, 3.2.2.8
   Inosine + H2O => Hypoxanthine + D-Ribose  (cytosol)
   Genes: ECOK1_0026

28. Purine-nucleoside phosphorylase (Inosine), EC 2.4.2.1, 2.4.2.15
   Inosine + Phosphate <=> Hypoxanthine + alpha-D-Ribose 1-phosphate  (cytosol)
   Genes: ECOK1_2723 or ECOK1_4950

29. Purine-nucleoside phosphorylase (Guanosine), EC 2.4.2.1, 2.4.2.15
   Phosphate + Guanosine <=> Guanine + alpha-D-Ribose 1-phosphate  (cytosol)
   Genes: ECOK1_2723 or ECOK1_4950

30. Guanine deaminase, EC 3.5.4.3
   Guanine + H2O + H+ => Ammonium + Xanthine  (cytosol)
   Genes: ECOK1_3269

31. Xanthine dehydrogenase, EC 1.17.1.4
   NAD+ + Xanthine + H2O => NADH + Urate + H+  (cytosol)
   Genes: ECOK1_3252 and ECOK1_3253 and ECOK1_3254

32. Xanthine phosphoribosyltransferase, EC 2.4.2.22, 2.4.2.8
   5-Phospho-alpha-D-ribose 1-diphosphate + Xanthine => Xanthosine 5'-phosphate + Diphosphate  (cytosol)
   Genes: ECOK1_0261

33. 5'-nucleotidase (XMP), EC 3.1.3.5
   Xanthosine 5'-phosphate + H2O => Xanthosine + Phosphate  (cytosol)
   Genes: ECOK1_3123

34. Xanthosine hydrolase, EC 3.2.2.1
   Xanthosine + H2O => D-Ribose + Xanthine  (cytosol)
   Genes: ECOK1_0026

35. Guanine phosphoribosyltransferase, EC 2.4.2.22, 2.4.2.7, 2.4.2.8
   5-Phospho-alpha-D-ribose 1-diphosphate + Guanine => GMP + Diphosphate  (cytosol)
   Genes: ECOK1_0261 or ECOK1_0127

36. Guanylate kinase (GMP:ATP), EC 2.7.4.8
   ATP + GMP <=> GDP + ADP  (cytosol)
   Genes: ECOK1_4090

37. 5'-nucleotidase (GMP), EC 3.1.3.5
   GMP + H2O => Guanosine + Phosphate  (cytosol)
   Genes: ECOK1_3123

38. Guanosine kinase, EC 2.7.1.73
   ATP + Guanosine => H+ + ADP + GMP  (cytosol)
   Genes: ECOK1_0459

39. Pyrimidine-nucleoside phosphorylase (uracil), EC 2.4.2.2, 2.4.2.3
   Phosphate + Uridine <=> Uracil + alpha-D-Ribose 1-phosphate  (cytosol)
   Genes: ECOK1_4296

40. Dihydrouracil dehydrogenase (NAD), EC 1.3.1.1
   NAD+ + 5,6-dihydrouracil <=> Uracil + H+ + NADH  (cytosol)
   Genes: ECOK1_2377 and ECOK1_2376

41. Pyrimidine oxygenase
   NADH + O2 + H+ + Uracil => NAD+ + Ureidoacrylate peracid  (cytosol)
   Genes: ECOK1_1064 and ECOK1_1059

42. Peroxyureidoacrylate hydrolase, EC 3.5.1.110
   Ureidoacrylate peracid + H2O => Peroxyaminoacrylate + Carbamate + H+  (cytosol)
   Genes: ECOK1_1063

43. Carbamate deaminase, EC 3.5.1.110, 4.2.1.104
   2 H+ + Carbamate => CO2 + Ammonium  (cytosol)
   Genes: none (spontaneous)

44. Peroxyaminoacrylate reductase
   Peroxyaminoacrylate + NADH => NAD+ + 3-Aminoacrylate + H2O  (cytosol)
   Genes: ECOK1_1062

45. 3-aminoacrylate hydrolase, EC 3.5.1.-
   3-Aminoacrylate + H2O + H+ => Malonate semialdehyde + Ammonium  (cytosol)
   Genes: ECOK1_1061

46. Malonic semialdehyde reductase, EC 1.1.1.-, 1.1.1.298
   Malonate semialdehyde + NADPH + H+ => NADP+ + 3-Hydroxypropanoate  (cytosol)
   Genes: ECOK1_1060 or ECOK1_1692

47. Uracil phosphoribosyltransferase, EC 2.4.2.9
   5-Phospho-alpha-D-ribose 1-diphosphate + Uracil => UMP + Diphosphate  (cytosol)
   Genes: ECOK1_2794

48. 5'-nucleotidase (UMP), EC 3.1.3.5
   UMP + H2O => Phosphate + Uridine  (cytosol)
   Genes: ECOK1_3123 or ECOK1_4885

49. Uridine kinase (GTP:Uridine), EC 2.7.1.48
   GTP + Uridine => UMP + GDP + H+  (cytosol)
   Genes: ECOK1_2296

50. UMP kinase, EC 2.7.4.14, 2.7.4.22, 2.7.4.4
   UMP + ATP <=> ADP + UDP  (cytosol)
   Genes: ECOK1_0977 or ECOK1_0172

51. Insosine kinase, EC 2.7.1.73
   Inosine + ATP => IMP + ADP + H+  (cytosol)
   Genes: ECOK1_0459

52. Ap4A synthetase, EC 2.7.7
   2 ATP + H+ => P1,P4-Bis(5'-adenosyl) tetraphosphate + Diphosphate  (cytosol)
   Genes: ECOK1_3276

53. Ap4A hydrolase, EC 3.6.1.41
   P1,P4-Bis(5'-adenosyl) tetraphosphate + H2O => 2 ADP + 2 H+  (cytosol)
   Genes: ECOK1_0049

54. Ap5A hydrolase, EC 3.6.1.61
   H2O + P1,P5-Bis(5'-adenosyl) pentaphosphate => ADP + 2 H+ + ATP  (cytosol)
   Genes: ECOK1_0049

55. ATP amine hydrolysis (spontaneous), EC 3.5.4.17, 3.5.4.18
   H2O + ATP + H+ => ITP + Ammonium  (cytosol)
   Genes: none (spontaneous)

56. Adentylate kinase (ITP)
   AMP + ITP <=> IDP + ADP  (cytosol)
   Genes: ECOK1_0456

57. Nucleoside-triphosphatase (ITP), EC 3.6.1, 3.6.1.5
   ITP + H2O => IDP + Phosphate + H+  (cytosol)
   Genes: ECOK1_4675 or ECOK1_4964

58. Nucleoside triphosphate pyrophosphorylase (itp), EC 3.6.1.-, 3.6.1.8, 3.6.1.9
   ITP + H2O => IMP + Diphosphate + H+  (cytosol)
   Genes: ECOK1_3342

59. CMP nucleosidase, EC 3.2.2.10
   H2O + CMP => alpha-D-Ribose 5-phosphate + Cytosine  (cytosol)

60. Cytosine deaminase, EC 3.5.4.1
   Cytosine + H+ + H2O => Uracil + Ammonium  (cytosol)
   Genes: ECOK1_0333

61. Cytidylate kinase (CMP), EC 2.7.4.14, 2.7.4.25
   ATP + CMP <=> CDP + ADP  (cytosol)
   Genes: ECOK1_0977

62. Nucleoside-diphosphate kinase (ATP:CDP), EC 2.7.4.6
   ATP + CDP <=> CTP + ADP  (cytosol)
   Genes: ECOK1_2866 or ECOK1_0456

63. Nucleoside-triphosphatase (CTP), EC 3.6.1.15, 3.6.1.5
   CTP + H2O => CDP + Phosphate + H+  (cytosol)
   Genes: ECOK1_4675

64. Ribonucleoside-diphosphate reductase (CDP), EC 1.17.4.1
   CDP + Reduced thioredoxin => H2O + Oxidized thioredoxin + dCDP  (cytosol)
   Genes: ((ECOK1_2469 and ECOK1_2470) and ECOK1_4226) or ((ECOK1_2469 and ECOK1_2470) and ECOK1_2926)

65. Cytidylate kinase (dCMP), EC 2.7.4.13, 2.7.4.14, 2.7.4.25
   dCMP + ATP <=> dCDP + ADP  (cytosol)
   Genes: ECOK1_0977

66. Nucleoside-diphosphate kinase (ATP:dCDP), EC 2.7.4.6
   dCDP + ATP <=> dCTP + ADP  (cytosol)
   Genes: ECOK1_0456 or ECOK1_2866

67. DCTP deaminase, EC 3.5.4.13
   dCTP + H+ + H2O => dUTP + Ammonium  (cytosol)
   Genes: ECOK1_2295

68. DUTP diphosphatase, EC 3.6.1.-, 3.6.1.23, 3.6.1.9
   dUTP + H2O => Diphosphate + dUMP + H+  (cytosol)
   Genes: ECOK1_4081 or ECOK1_2487

69. 5'-nucleotidase (dUMP), EC 3.1.3.5, 3.1.3.89
   H2O + dUMP => Phosphate + Deoxyuridine  (cytosol)
   Genes: ECOK1_2524 or ECOK1_3123 or ECOK1_4885

70. Deoxyuridine kinase (ATP:Deoxyuridine), EC 2.7.1.145, 2.7.1.21
   Deoxyuridine + ATP => dUMP + ADP + H+  (cytosol)
   Genes: ECOK1_1393

71. Thymidylate synthase, EC 2.1.1.45
   dUMP + 5,10-Methylenetetrahydrofolate => dTMP + 7,8-Dihydrofolate  (cytosol)
   Genes: ECOK1_3231

72. DTMP kinase, EC 2.7.4.12, 2.7.4.13, 2.7.4.9
   dTMP + ATP <=> dTDP + ADP  (cytosol)
   Genes: ECOK1_1205

73. Nucleoside-diphosphate kinase (ATP:dTDP), EC 2.7.4.6
   dTDP + ATP <=> ADP + dTTP  (cytosol)
   Genes: ECOK1_0456 or ECOK1_2866

74. Nucleoside triphosphate pyrophosphorylase (dttp), EC 3.6.1.19, 3.6.1.9
   dTTP + H2O => dTMP + Diphosphate + H+  (cytosol)
   Genes: ECOK1_3155 or ECOK1_2487

75. 5'-nucleotidase (dTMP), EC 3.1.3.35, 3.1.3.5, 3.1.3.89
   dTMP + H2O => Thymidine + Phosphate  (cytosol)
   Genes: ECOK1_2524 or ECOK1_3123 or ECOK1_4885

76. Thymidine kinase (ATP:thymidine), EC 2.7.1.145, 2.7.1.21
   Thymidine + ATP => dTMP + H+ + ADP  (cytosol)
   Genes: ECOK1_1393

77. Uridylate kinase (dUMP), EC 2.7.4.13, 2.7.4.4, 2.7.4.9
   dUMP + ATP <=> dUDP + ADP  (cytosol)
   Genes: ECOK1_0172

78. Nucleoside-diphosphate kinase (ATP:dUDP), EC 2.7.4.6
   dUDP + ATP <=> dUTP + ADP  (cytosol)
   Genes: ECOK1_2866 or ECOK1_0456

79. Nucleoside triphosphate pyrophosphorylase (dctp), EC 3.6.1.12, 3.6.1.65, 3.6.1.9
   dCTP + H2O => dCMP + Diphosphate + H+  (cytosol)
   Genes: ECOK1_3155 or ECOK1_2487 or ECOK1_1880

80. 5'-nucleotidase (dCMP), EC 3.1.3.5, 3.1.3.89
   dCMP + H2O => Phosphate + Deoxycytidine  (cytosol)
   Genes: ECOK1_3123 or ECOK1_2524

81. Deoxycytidine deaminase, EC 3.5.4.5
   H2O + H+ + Deoxycytidine => Deoxyuridine + Ammonium  (cytosol)
   Genes: ECOK1_2373

82. Ribonucleoside-diphosphate reductase (CDP) (glutaredoxin)
   CDP + glutaredoxin (reduced) => glutaredoxin (oxidized) + H2O + dCDP  (cytosol)
   Genes: (ECOK1_0851 and (ECOK1_3043 and ECOK1_3044)) or (ECOK1_4054 and (ECOK1_3043 and ECOK1_3044)) or (ECOK1_1773 and (ECOK1_3043 and ECOK1_3044)) or (ECOK1_1172 and (ECOK1_3043 and ECOK1_3044))

83. Nucleoside triphosphate pyrophosphorylase (ctp), EC 3.6.1.65, 3.6.1.8, 3.6.1.9
   CTP + H2O => Diphosphate + CMP + H+  (cytosol)
   Genes: ECOK1_1880 or ECOK1_3155

84. Ribonucleoside-triphosphate reductase (CTP) (flavodoxin)
   2 H+ + CTP + 2 Flavodoxin reduced => 2 flavodoxin semi oxidized + dCTP + H2O  (cytosol)
   Genes: (ECOK1_0695 and ECOK1_4392 and ECOK1_4754 and ECOK1_4753) or (ECOK1_3282 and ECOK1_4392 and ECOK1_4754 and ECOK1_4753) or (ECOK1_0695 and ECOK1_4754) or (ECOK1_3282 and ECOK1_4754)

85. Gp4G hydrolase
   H2O + P1,P4-Bis(5'-guanosyl) tetraphosphate => 2 H+ + 2 GDP  (cytosol)
   Genes: ECOK1_0049

86. GTP amine hydrolysis (spontaneous)
   GTP + H2O + H+ => XTP + Ammonium  (cytosol)
   Genes: none (spontaneous)

87. Nucleoside-triphosphatase (XTP), EC 3.6.1
   XTP + H2O => Phosphate + XDP + H+  (cytosol)
   Genes: ECOK1_4964

88. Nucleoside triphosphate pyrophosphorylase (xtp), EC 3.6.1.-, 3.6.1.66
   XTP + H2O => Diphosphate + Xanthosine 5'-phosphate + H+  (cytosol)
   Genes: ECOK1_3342

89. Guanylate cyclase, EC 4.6.1.1, 4.6.1.2
   GTP => Diphosphate + 3',5'-Cyclic GMP  (cytosol)

90. 3',5'-cyclic-nucleotide phosphodiesterase, EC 3.1.4.17, 3.1.4.35
   H2O + 3',5'-Cyclic GMP => GMP + H+  (cytosol)
   Genes: ECOK1_1643

91. Nucleoside-diphosphate kinase (ATP:GDP), EC 2.7.4.6
   ATP + GDP <=> GTP + ADP  (cytosol)
   Genes: ECOK1_0456 or ECOK1_2866

92. Nucleoside-diphosphate kinase (ATP:UDP), EC 2.7.4.6
   UDP + ATP <=> ADP + UTP  (cytosol)
   Genes: ECOK1_0456 or ECOK1_2866

93. Nucleoside triphosphate pyrophosphorylase (utp), EC 3.6.1.8, 3.6.1.9
   H2O + UTP => UMP + Diphosphate + H+  (cytosol)
   Genes: ECOK1_3155

94. Ribonucleoside-triphosphate reductase (UTP) (flavodoxin)
   2 Flavodoxin reduced + UTP + 2 H+ => dUTP + H2O + 2 flavodoxin semi oxidized  (cytosol)
   Genes: (ECOK1_0695 and ECOK1_4392 and ECOK1_4754 and ECOK1_4753) or (ECOK1_3282 and ECOK1_4392 and ECOK1_4754 and ECOK1_4753) or (ECOK1_0695 and ECOK1_4754) or (ECOK1_3282 and ECOK1_4754)

95. Nicotinate-nucleotide adenylyltransferase, EC 2.7.7.1, 2.7.7.18
   Nicotinate D-ribonucleotide + H+ + ATP <=> Diphosphate + Deamino-NAD+  (cytosol)
   Genes: ECOK1_0649

96. 5'-nucleotidase (XMP), EC 3.1.3.5
   H2O + Xanthosine 5'-phosphate => Phosphate + Xanthosine  (periplasm)
   Genes: ECOK1_0462 or ECOK1_4556

97. 5'-nucleotidase (IMP), EC 3.1.3.5, 3.1.3.99
   IMP + H2O => Phosphate + Inosine  (periplasm)
   Genes: ECOK1_0462 or ECOK1_4556

98. 5'-nucleotidase (dIMP) (periplasm)
   dIMP + H2O => Phosphate + Deoxyinosine  (periplasm)
   Genes: ECOK1_0462 or ECOK1_4556

99. 5'-nucleotidase (dUMP), EC 3.1.3.5, 3.1.3.89
   H2O + dUMP => Deoxyuridine + Phosphate  (periplasm)
   Genes: ECOK1_0462 or ECOK1_4556

100. 5'-nucleotidase (UMP), EC 3.1.3.5
   H2O + UMP => Uridine + Phosphate  (periplasm)
   Genes: ECOK1_0462 or ECOK1_4556

101. 5'-nucleotidase (dCMP), EC 3.1.3.5, 3.1.3.89
   dCMP + H2O => Deoxycytidine + Phosphate  (periplasm)
   Genes: ECOK1_0462 or ECOK1_4556

102. 5'-nucleotidase (CMP), EC 3.1.3.5, 3.1.3.91
   CMP + H2O => Phosphate + Cytidine  (cytosol)
   Genes: ECOK1_3123

103. Cytidine deaminase, EC 3.5.4.5
   H+ + Cytidine + H2O => Uridine + Ammonium  (cytosol)
   Genes: ECOK1_2373

104. Cytidine kinase (GTP), EC 2.7.1.213, 2.7.1.48
   Cytidine + GTP => H+ + CMP + GDP  (cytosol)
   Genes: ECOK1_2296

105. 5'-nucleotidase (CMP), EC 3.1.3.5, 3.1.3.91
   CMP + H2O => Cytidine + Phosphate  (periplasm)
   Genes: ECOK1_0462 or ECOK1_4556

106. 5'-nucleotidase (dTMP), EC 3.1.3.35, 3.1.3.5, 3.1.3.89
   dTMP + H2O => Thymidine + Phosphate  (periplasm)
   Genes: ECOK1_0462 or ECOK1_4556

107. 5'-nucleotidase (dAMP), EC 3.1.3.5, 3.1.3.89
   H2O + dAMP => Phosphate + Deoxyadenosine  (periplasm)
   Genes: ECOK1_0462 or ECOK1_4556

108. 5'-nucleotidase (AMP), EC 3.1.3.5
   AMP + H2O => Phosphate + Adenosine  (cytosol)
   Genes: ECOK1_3123

109. Adenosine deaminase, EC 3.5.4.4
   Adenosine + H2O + H+ => Inosine + Ammonium  (cytosol)
   Genes: ECOK1_1741

110. Adenosine kinase, EC 2.7.1.20, 2.7.1.74
   ATP + Adenosine => AMP + H+ + ADP  (cytosol)
   Genes: ECOK1_0456

111. 5'-nucleotidase (AMP), EC 3.1.3.5
   AMP + H2O => Adenosine + Phosphate  (periplasm)
   Genes: ECOK1_0462 or ECOK1_4556

112. 5'-nucleotidase (dGMP), EC 3.1.3.5, 3.1.3.89
   H2O + dGMP => Deoxyguanosine + Phosphate  (periplasm)
   Genes: ECOK1_0462 or ECOK1_4556

113. 5'-nucleotidase (GMP), EC 3.1.3.5
   GMP + H2O => Guanosine + Phosphate  (periplasm)
   Genes: ECOK1_0462 or ECOK1_4556

114. Nucleoside-triphosphatase (ATP), EC 3.6.1.15, 3.6.1.3, 3.6.1.5
   ATP + H2O => Phosphate + H+ + ADP  (cytosol)
   Genes: ECOK1_4675

115. Nucleoside-triphosphatase (GTP), EC 3.6.1.15, 3.6.1.5, 3.6.5.1
   GTP + H2O => Phosphate + GDP + H+  (cytosol)
   Genes: ECOK1_4675

116. Nucleoside-triphosphatase (GTP) (periplasm), EC 3.6.1.15, 3.6.1.5, 3.6.5.1
   GTP + H2O => GDP + H+ + Phosphate  (periplasm)
   Genes: ECOK1_1042

117. Nucleoside triphosphate pyrophosphorylase (gtp), EC 3.6.1.-, 3.6.1.8, 3.6.1.9
   GTP + H2O => GMP + Diphosphate + H+  (cytosol)
   Genes: ECOK1_0100 or ECOK1_3155

118. Nucleoside triphosphate pyrophosphorylase (atp), EC 3.6.1.8, 3.6.1.9
   H2O + ATP => AMP + Diphosphate + H+  (cytosol)
   Genes: ECOK1_3155

119. Nucleoside triphosphate tripolyhydrolase
   GTP + H2O => Inorganic triphosphate + Guanosine  (cytosol)
   Genes: ECOK1_0163

120. Ribonucleoside-diphosphate reductase (ADP), EC 1.17.4.1
   Reduced thioredoxin + ADP => dADP + H2O + Oxidized thioredoxin  (cytosol)
   Genes: ((ECOK1_2469 and ECOK1_2470) and ECOK1_2926) or ((ECOK1_2469 and ECOK1_2470) and ECOK1_4226)

121. Deoxyadenylate kinase, EC 2.7.4.11, 2.7.4.13, 2.7.4.3
   ATP + dAMP <=> ADP + dADP  (cytosol)
   Genes: ECOK1_0456

122. Nucleoside-diphosphate kinase (ATP:dADP), EC 2.7.4.6
   ATP + dADP <=> ADP + dATP  (cytosol)
   Genes: ECOK1_0456 or ECOK1_2866

123. DATP amine hydrolysis (spontaneous)
   dATP + H2O + H+ => Ammonium + dITP  (cytosol)
   Genes: none (spontaneous)

124. Nucleoside-triphosphatase (dITP)
   H2O + dITP => Phosphate + dIDP + H+  (cytosol)
   Genes: ECOK1_4964

125. Nucleoside triphosphate pyrophosphorylase (ditp), EC 3.6.1.-, 3.6.1.66
   H2O + dITP => dIMP + Diphosphate + H+  (cytosol)
   Genes: ECOK1_3342

126. 5'-nucleotidase (dIMP)
   H2O + dIMP => Phosphate + Deoxyinosine  (cytosol)
   Genes: ECOK1_2524 or ECOK1_3123

127. Nucleoside triphosphate pyrophosphorylase (datp), EC 3.6.1.19, 3.6.1.9
   dATP + H2O => Diphosphate + dAMP + H+  (cytosol)
   Genes: ECOK1_3155 or ECOK1_1984

128. 5'-nucleotidase (dAMP), EC 3.1.3.5, 3.1.3.89
   dAMP + H2O => Phosphate + Deoxyadenosine  (cytosol)
   Genes: ECOK1_2524 or ECOK1_3123

129. Deoxyadenosine deaminase, EC 3.5.4.4
   Deoxyadenosine + H+ + H2O => Deoxyinosine + Ammonium  (cytosol)
   Genes: ECOK1_1741

130. Ribonucleoside-diphosphate reductase (ADP) (glutaredoxin)
   ADP + glutaredoxin (reduced) => glutaredoxin (oxidized) + dADP + H2O  (cytosol)
   Genes: (ECOK1_1172 and (ECOK1_3043 and ECOK1_3044)) or (ECOK1_4054 and (ECOK1_3043 and ECOK1_3044)) or (ECOK1_1773 and (ECOK1_3043 and ECOK1_3044)) or (ECOK1_0851 and (ECOK1_3043 and ECOK1_3044))

131. Ribonucleoside-diphosphate reductase (GDP), EC 1.17.4.1
   GDP + Reduced thioredoxin => dGDP + H2O + Oxidized thioredoxin  (cytosol)
   Genes: ((ECOK1_2469 and ECOK1_2470) and ECOK1_4226) or ((ECOK1_2469 and ECOK1_2470) and ECOK1_2926)

132. Deoxyguanylate kinase (dGMP:ATP), EC 2.7.4.12, 2.7.4.13, 2.7.4.8
   ATP + dGMP <=> dGDP + ADP  (cytosol)
   Genes: ECOK1_4090

133. Nucleoside-diphosphate kinase (ATP:dGDP), EC 2.7.4.6
   ATP + dGDP <=> dGTP + ADP  (cytosol)
   Genes: ECOK1_0456 or ECOK1_2866

134. Nucleoside triphosphate pyrophosphorylase (dgtp), EC 3.6.1.-, 3.6.1.19, 3.6.1.9
   dGTP + H2O => dGMP + Diphosphate + H+  (cytosol)
   Genes: ECOK1_0100 or ECOK1_3155

135. 5'-nucleotidase (dGMP), EC 3.1.3.5, 3.1.3.89
   H2O + dGMP => Deoxyguanosine + Phosphate  (cytosol)
   Genes: ECOK1_2524 or ECOK1_3123

136. Nucleoside triphosphate tripolyhydrolase, EC 3.1.5.1
   H2O + dGTP => Deoxyguanosine + Inorganic triphosphate  (cytosol)
   Genes: ECOK1_0163

137. Ribonucleoside-diphosphate reductase (GDP) (glutaredoxin)
   GDP + glutaredoxin (reduced) => dGDP + glutaredoxin (oxidized) + H2O  (cytosol)
   Genes: (ECOK1_0851 and (ECOK1_3043 and ECOK1_3044)) or (ECOK1_4054 and (ECOK1_3043 and ECOK1_3044)) or (ECOK1_1172 and (ECOK1_3043 and ECOK1_3044)) or (ECOK1_1773 and (ECOK1_3043 and ECOK1_3044))

138. Ribonucleoside-diphosphate reductase (UDP), EC 1.17.4.1
   Reduced thioredoxin + UDP => dUDP + H2O + Oxidized thioredoxin  (cytosol)
   Genes: ((ECOK1_2469 and ECOK1_2470) and ECOK1_4226) or ((ECOK1_2469 and ECOK1_2470) and ECOK1_2926)

139. Ribonucleoside-diphosphate reductase (UDP) (glutaredoxin)
   UDP + glutaredoxin (reduced) => dUDP + glutaredoxin (oxidized) + H2O  (cytosol)
   Genes: (ECOK1_0851 and (ECOK1_3043 and ECOK1_3044)) or (ECOK1_1172 and (ECOK1_3043 and ECOK1_3044)) or (ECOK1_4054 and (ECOK1_3043 and ECOK1_3044)) or (ECOK1_1773 and (ECOK1_3043 and ECOK1_3044))

140. Ribonucleoside-triphosphate reductase (ATP) (flavodoxin)
   ATP + 2 H+ + 2 Flavodoxin reduced => 2 flavodoxin semi oxidized + H2O + dATP  (cytosol)
   Genes: (ECOK1_0695 and ECOK1_4392 and ECOK1_4754 and ECOK1_4753) or (ECOK1_3282 and ECOK1_4392 and ECOK1_4754 and ECOK1_4753) or (ECOK1_0695 and ECOK1_4754) or (ECOK1_3282 and ECOK1_4754)

141. Ribonucleoside-triphosphate reductase (GTP) (flavodoxin)
   GTP + 2 H+ + 2 Flavodoxin reduced => 2 flavodoxin semi oxidized + dGTP + H2O  (cytosol)
   Genes: (ECOK1_0695 and ECOK1_4392 and ECOK1_4754 and ECOK1_4753) or (ECOK1_3282 and ECOK1_4392 and ECOK1_4754 and ECOK1_4753) or (ECOK1_0695 and ECOK1_4754) or (ECOK1_3282 and ECOK1_4754)

Genes: ECOK1_4733, ECOK1_1061, ECOK1_1741, ECOK1_4118, ECOK1_0456, ECOK1_4253, ECOK1_3810, ECOK1_3462, ECOK1_0451, ECOK1_2159, ECOK1_0049, ECOK1_3276, ECOK1_0333, ECOK1_2373, ECOK1_2296, ECOK1_0977, ECOK1_2295, ECOK1_4090, ECOK1_1205, ECOK1_2377, ECOK1_2376, ECOK1_1393, ECOK1_4948, ECOK1_4950, ECOK1_4081, ECOK1_2487, ECOK1_0459, ECOK1_3269, ECOK1_0261, ECOK1_0127, ECOK1_3252, ECOK1_3253, ECOK1_3254, ECOK1_0026, ECOK1_1060, ECOK1_1692, ECOK1_2866, ECOK1_0649, ECOK1_2524, ECOK1_3123, ECOK1_4885, ECOK1_0462, ECOK1_4556, ECOK1_4675, ECOK1_4964, ECOK1_1042, ECOK1_0100, ECOK1_3155, ECOK1_3342, ECOK1_1880, ECOK1_1984, ECOK1_0163, ECOK1_1643, ECOK1_1062, ECOK1_2723, ECOK1_4296, ECOK1_1064, ECOK1_1059, ECOK1_2469, ECOK1_2470, ECOK1_2926, ECOK1_4226, ECOK1_1172, ECOK1_3043, ECOK1_3044, ECOK1_4054, ECOK1_1773, ECOK1_0851, ECOK1_0695, ECOK1_4392, ECOK1_4754, ECOK1_4753, ECOK1_3282, ECOK1_3231, ECOK1_0172, ECOK1_2794, ECOK1_1063

Subsystem: Nucleotide Salvage Pathway